# Sulfur cycle - Mycobacterium antarcticum
KEGG pathway myq01320
Organism: Mycobacterium antarcticum (Prokaryotes > Bacteria > Actinomycetota > Mycolicibacterium)
Derived from the reference map by orthology, which does not show that the pathway is active here.
Only part of this genome's gene assignments is listed here.
Class: Pathway map

Reactions:
- 3'-Phosphoadenylyl sulfate => Sulfite. Thioredoxin + 3'-Phosphoadenylyl sulfate <=> Thioredoxin disulfide + Sulfite + Adenosine 3',5'-bisphosphate (R02021, EC 1.8.4.8). Catalysed by phosphoadenosine phosphosulfate reductase: cysH (TUM20985_19510).

Modules complete in this genome:
- Assimilatory sulfate reduction, sulfate => H2S (M00176)
